AAA027D23 (celawson87/reverseEcology): Reactions with no subsystem
Organism: an organism or community that the file does not name
106 reactions and 40 genes.

1. aminopeptidase
   H2O + H+ + met-L-ala-L <=> L-Alanine + L-Methionine  (cytosol)
   Genes: AAA027D23_CDS_1233 or AAA027D23_CDS_1122

2. aminopeptidase
   H2O + ala-L-Thr-L <=> L-Alanine + L-Threonine  (cytosol)
   Genes: AAA027D23_CDS_1233 or AAA027D23_CDS_1122

3. aminopeptidase
   H2O + ala-L-glu-L <=> L-Glutamate + L-Alanine  (cytosol)
   Genes: AAA027D23_CDS_1233 or AAA027D23_CDS_1122

4. aminopeptidase
   H2O + gly-glu-L <=> L-Glutamate + Glycine  (cytosol)
   Genes: AAA027D23_CDS_1233 or AAA027D23_CDS_1122

5. 4-Hydroxy-L-glutamate:2-oxoglutarate aminotransferase, EC 2.6.1.23
   2-Oxoglutarate + 4-Hydroxy-L-glutamate <=> L-Glutamate + 4-Hydroxy-2-oxoglutarate  (cytosol)
   Genes: AAA027D23_CDS_1399

6. aminopeptidase, EC 3.4.13.18
   H2O + gly-asp-L <=> Glycine + L-Aspartate  (cytosol)
   Genes: AAA027D23_CDS_1233 or AAA027D23_CDS_1122

7. Gly-Cys aminopeptidase, EC 3.4.11.2
   H2O + Gly-Cys <=> Glycine + L-Cysteine  (cytosol)
   Genes: AAA027D23_CDS_1233 or AAA027D23_CDS_1122

8. aminopeptidase
   H2O + gly-asn-L <=> Glycine + L-Asparagine  (cytosol)
   Genes: AAA027D23_CDS_1233 or AAA027D23_CDS_1122

9. Gly-Leu aminopeptidase, EC 3.4.11.2
   H2O + Gly-Leu <=> Glycine + L-Leucine  (cytosol)
   Genes: AAA027D23_CDS_1233 or AAA027D23_CDS_1122

10. aminopeptidase, EC 3.4.13.18
   H2O + L-alanylglycine <=> Glycine + L-Alanine  (cytosol)
   Genes: AAA027D23_CDS_1233 or AAA027D23_CDS_1122

11. aminopeptidase, EC 3.4.13.18
   H2O + Gly-Gln <=> Glycine + L-Glutamine  (cytosol)
   Genes: AAA027D23_CDS_1233 or AAA027D23_CDS_1122

12. Gly-Phe aminopeptidase, EC 3.4.11.2
   H2O + Gly-Phe <=> Glycine + L-Phenylalanine  (cytosol)
   Genes: AAA027D23_CDS_1233 or AAA027D23_CDS_1122

13. Gly-Try aminopeptidase, EC 3.4.11.2
   H2O + Gly-Tyr <=> Glycine + L-Tyrosine  (cytosol)
   Genes: AAA027D23_CDS_1233 or AAA027D23_CDS_1122

14. aminopeptidase, EC 3.4.13.18
   H2O + Gly-Met <=> Glycine + L-Methionine  (cytosol)
   Genes: AAA027D23_CDS_1233 or AAA027D23_CDS_1122

15. thiazole phosphate synthesis
   ATP + L-Tyrosine + L-Cysteine + 1-deoxy-D-xylulose5-phosphate => H2O + CO2 + PPi + AMP + L-Alanine + 4-Methyl-5--2-phosphoethyl-thiazole + 4-Hydroxy-benzylalcohol  (cytosol)
   Genes: AAA027D23_CDS_1658 and unknown gene and AAA027D23_CDS_2051 and unknown genes

16. aminopeptidase, EC 3.4.13.18
   H2O + ala-L-asp-L <=> L-Alanine + L-Aspartate  (cytosol)
   Genes: AAA027D23_CDS_1233 or AAA027D23_CDS_1122

17. aminopeptidase, EC 3.4.13.18
   H2O + Ala-His <=> L-Alanine + L-Histidine  (cytosol)
   Genes: AAA027D23_CDS_1233 or AAA027D23_CDS_1122

18. aminopeptidase, EC 3.4.13.18
   H2O + Ala-Gln <=> L-Alanine + L-Glutamine  (cytosol)
   Genes: AAA027D23_CDS_1233 or AAA027D23_CDS_1122

19. 2-Methylpropanoyl-CoA:oxygen 2,3-oxidoreductase, EC 1.3.99.2
   O2 + 2 Isobutyryl-CoA => 2 H2O + 2 Methacrylyl-CoA  (cytosol)
   Genes: AAA027D23_CDS_1547

20. aldehyde dehydrogenase (glyoxylate, NAD)
   H2O + NAD + Glyoxalate <=> NADH + 2 H+ + Oxalate  (cytosol)
   Genes: AAA027D23_CDS_1976 or AAA027D23_CDS_1806 or AAA027D23_CDS_2075 or AAA027D23_CDS_1333

21. NCAIR synthetase and NCAIR mutase
   ATP + H2CO3 + AIR => ADP + Phosphate + H+ + 5'-Phosphoribosyl-4-carboxy-5-aminoimidazole  (cytosol)
   Genes: AAA027D23_CDS_2243 and AAA027D23_CDS_1683

22. isoheptadecanoyl-CDPdiacylglycerol:sn-glycerol-3-phosphate 3-phosphatidyltransferase, EC 2.7.8.5
   Glycerol-3-phosphate + CDP-1,2-diisoheptadecanoylglycerol <=> CMP + Diisoheptadecanoylphosphatidylglycerophosphate  (cytosol)
   Genes: AAA027D23_CDS_1236 or AAA027D23_CDS_1348

23. 3-Oxooctodecanoyl-ACP:malonyl-[acyl-carrier-protein] C-acyltransferase (decarboxylating), EC 2.3.1.0
   H+ + hexadecanoyl-acp + Malonyl-acyl-carrierprotein- => CO2 + ACP + 3-Oxooctodecanoyl-ACP  (cytosol)
   Genes: AAA027D23_CDS_1687 and AAA027D23_CDS_1685

24. 2-methylpropionyl-CoA:[acyl-carrier-protein] transferase, EC 2.3.1.0
   Isobutyryl-CoA + ACP <=> CoA + isobutyryl-ACP  (cytosol)
   Genes: AAA027D23_CDS_1904 or AAA027D23_CDS_1688

25. 2-methylpropionyl-ACP:malonyl-[acyl-carrier-protein] C-acyltransferase (decarboxylating), EC 2.3.1.0
   H+ + Malonyl-acyl-carrierprotein- + isobutyryl-ACP => CO2 + ACP + 4-methyl-3-oxo-pentanoyl-ACP  (cytosol)
   Genes: AAA027D23_CDS_1687 and AAA027D23_CDS_1685

26. 13-methyl-tetra-decanoyl-ACP:[acyl-carrier-protein] transferase, EC 2.3.1.0
   CoA + 13-methyl-tetra-decanoyl-ACP <=> fa3coa + ACP  (cytosol)
   Genes: AAA027D23_CDS_1904 or AAA027D23_CDS_1688

27. 14-methyl-hexa-decanoyl-ACP:[acyl-carrier-protein] transferase, EC 2.3.1.0
   CoA + 14-methyl-hexa-decanoyl-ACP <=> fa12coa + ACP  (cytosol)
   Genes: AAA027D23_CDS_1904 or AAA027D23_CDS_1688

28. stearyl-ACP:[acyl-carrier-protein] transferase, EC 2.3.1.3
   CoA + Octodecanoyl-ACP <=> strcoa + ACP  (cytosol)
   Genes: AAA027D23_CDS_1904 or AAA027D23_CDS_1688

29. 3-methylbutanoyl-CoA:[acyl-carrier-protein] transferase, EC 2.3.1.0
   Isovaleryl-CoA + ACP <=> CoA + isovaleryl-ACP  (cytosol)
   Genes: AAA027D23_CDS_1904 or AAA027D23_CDS_1688

30. 3-methylbutanoyl-ACP:malonyl-[acyl-carrier-protein] C-acyltransferase (decarboxylating), EC 2.3.1.0
   H+ + Malonyl-acyl-carrierprotein- + isovaleryl-ACP => CO2 + ACP + 5-methyl-3-oxo-hexanoyl-ACP  (cytosol)
   Genes: AAA027D23_CDS_1687 and AAA027D23_CDS_1685

31. 14-methyl-pentadecanoyl-ACP:[acyl-carrier-protein] transferase, EC 2.3.1.0
   CoA + 14-methyl-pentadecanoyl-ACP <=> fa6coa + ACP  (cytosol)
   Genes: AAA027D23_CDS_1904 or AAA027D23_CDS_1688

32. 12-methyl-tridecanoyl-ACP:[acyl-carrier-protein] transferase, EC 2.3.1.0
   CoA + 12-methyl-tridecanoyl-ACP <=> fa1coa + ACP  (cytosol)
   Genes: AAA027D23_CDS_1904 or AAA027D23_CDS_1688

33. 12-methyl-tetra-decanoyl-ACP:[acyl-carrier-protein] transferase, EC 2.3.1.0
   CoA + 12-methyl-tetra-decanoyl-ACP <=> fa4coa + ACP  (cytosol)
   Genes: AAA027D23_CDS_1904 or AAA027D23_CDS_1688

34. 2-methylbutanoyl-CoA:[acyl-carrier-protein] transferase, EC 2.3.1.0
   2-Methylbutyryl-CoA + ACP <=> CoA + 2-methylbutyryl-ACP  (cytosol)
   Genes: AAA027D23_CDS_1904 or AAA027D23_CDS_1688

35. 4-methyl-3-oxo-hexanoyl-ACP:malonyl-[acyl-carrier-protein] C-acyltransferase (decarboxylating), EC 2.3.1.0
   H+ + Malonyl-acyl-carrierprotein- + 2-methylbutyryl-ACP => CO2 + ACP + 4-methyl-3-oxo-hexanoyl-ACP  (cytosol)
   Genes: AAA027D23_CDS_1687 and AAA027D23_CDS_1685

36. tetradecanoyl-ACP:[acyl-carrier-protein] transferase
   CoA + Myristoyl-ACP <=> Myristoyl-CoA + ACP  (cytosol)
   Genes: AAA027D23_CDS_1904 or AAA027D23_CDS_1688

37. 15-methyl-hexa-decanoyl-ACP:[acyl-carrier-protein] transferase, EC 2.3.1.0
   CoA + 15-methyl-hexa-decanoyl-ACP <=> fa11coa + ACP  (cytosol)
   Genes: AAA027D23_CDS_1904 or AAA027D23_CDS_1688

38. 4-methyl-3-oxo-hexanoyl-ACP:NADP+ oxidoreductase, EC 1.1.1.0
   NADPH + H+ + 4-methyl-3-oxo-hexanoyl-ACP <=> NADP + 4-methyl-3-hydroxy-hexanoyl-ACP  (cytosol)
   Genes: AAA027D23_CDS_1551 or AAA027D23_CDS_1558 or AAA027D23_CDS_1550 or AAA027D23_CDS_1325 or AAA027D23_CDS_1809 or AAA027D23_CDS_1556 or AAA027D23_CDS_1542

39. 5-methyl-3-oxo-hexanoyl-ACP:NADP+ oxidoreductase, EC 1.1.1.0
   NADPH + H+ + 5-methyl-3-oxo-hexanoyl-ACP <=> NADP + 5-methyl-3-hydroxy-hexanoyl-ACP  (cytosol)
   Genes: AAA027D23_CDS_1551 or AAA027D23_CDS_1558 or AAA027D23_CDS_1550 or AAA027D23_CDS_1325 or AAA027D23_CDS_1809 or AAA027D23_CDS_1556 or AAA027D23_CDS_1542

40. 4-methyl-3-oxo-pentanoyl-ACP:NADP+ oxidoreductase, EC 1.1.1.0
   NADPH + H+ + 4-methyl-3-oxo-pentanoyl-ACP <=> NADP + 4-methyl-3-hydroxy-pentanoyl-ACP  (cytosol)
   Genes: AAA027D23_CDS_1551 or AAA027D23_CDS_1558 or AAA027D23_CDS_1550 or AAA027D23_CDS_1325 or AAA027D23_CDS_1809 or AAA027D23_CDS_1556 or AAA027D23_CDS_1542

41. 3-Hydroxyoctodecanoyl-ACP:NADP+ oxidoreductase, EC 1.1.1.0
   NADPH + H+ + 3-Oxooctodecanoyl-ACP <=> NADP + 3-Hydroxyoctodecanoyl-ACP  (cytosol)
   Genes: AAA027D23_CDS_1551 or AAA027D23_CDS_1558 or AAA027D23_CDS_1550 or AAA027D23_CDS_1325 or AAA027D23_CDS_1809 or AAA027D23_CDS_1556 or AAA027D23_CDS_1542

42. 2-Methyl-3-oxopropanoate:NAD+ oxidoreductase (CoA-propanoylating), EC 1.2.1.27
   NAD + CoA + 3-Oxo-2-methylpropanoate <=> NADH + CO2 + Propionyl-CoA  (cytosol)
   Genes: AAA027D23_CDS_1916 or AAA027D23_CDS_1508

43. NAD kinase (dTTP), EC 2.7.1.23
   NAD + TTP <=> NADP + dTDP  (cytosol)
   Genes: AAA027D23_CDS_1199

44. Undecaprenyl-diphospho-N-acetylmuramoyl-(N-acetylglucosamine)-, EC 6.3.1.2
   ATP + NH3 + Undecaprenyl-diphospho-N-acetylmuramoyl--N-acetylglucosamine-L-ala-D-glu-meso-2-6-diaminopimeloyl-D-ala-D-ala => ADP + Phosphate + H+ + Undecaprenyl-diphospho-N-acetylmuramoyl-(N-acetylglucosamine)-L-alanyl-D-glutaminyl-meso-2,6-diaminopimeloyl-D-alanyl-D-alanine  (cytosol)
   Genes: AAA027D23_CDS_1718 or AAA027D23_CDS_1716

45. 9-methyl-decanoyl-ACP:malonyl-[acyl-carrier-protein] C-acyltransferase (decarboxylating), EC 2.3.1.0
   H+ + Malonyl-acyl-carrierprotein- + 9-methyl-decanoyl-ACP => CO2 + ACP + 11-methyl-3-oxo-dodecanoyl-ACP  (cytosol)
   Genes: AAA027D23_CDS_1687 and AAA027D23_CDS_1685

46. 11-methyl-3-oxo-dodecanoyl-ACP:NADP+ oxidoreductase, EC 1.1.1.0
   NADPH + H+ + 11-methyl-3-oxo-dodecanoyl-ACP <=> NADP + 11-methyl-3-hydroxy-dodecanoyl-ACP  (cytosol)
   Genes: AAA027D23_CDS_1551 or AAA027D23_CDS_1558 or AAA027D23_CDS_1550 or AAA027D23_CDS_1325 or AAA027D23_CDS_1809 or AAA027D23_CDS_1556 or AAA027D23_CDS_1542

47. 4-methyl-hexanoyl-ACP:malonyl-[acyl-carrier-protein] C-acyltransferase (decarboxylating), EC 2.3.1.0
   H+ + Malonyl-acyl-carrierprotein- + 4-methyl-hexanoyl-ACP => CO2 + ACP + 6-methyl-3-oxo-octanoyl-ACP  (cytosol)
   Genes: AAA027D23_CDS_1687 and AAA027D23_CDS_1685

48. 6-methyl-3-oxo-octanoyl-ACP:NADP+ oxidoreductase, EC 1.1.1.0
   NADPH + H+ + 6-methyl-3-oxo-octanoyl-ACP <=> NADP + 6-methyl-3-hydroxy-octanoyl-ACP  (cytosol)
   Genes: AAA027D23_CDS_1551 or AAA027D23_CDS_1558 or AAA027D23_CDS_1550 or AAA027D23_CDS_1325 or AAA027D23_CDS_1809 or AAA027D23_CDS_1556 or AAA027D23_CDS_1542

49. 6-methyl-octanoyl-ACP:malonyl-[acyl-carrier-protein] C-acyltransferase (decarboxylating), EC 2.3.1.0
   H+ + Malonyl-acyl-carrierprotein- + 6-methyl-octanoyl-ACP => CO2 + ACP + 8-methyl-3-oxo-decanoyl-ACP  (cytosol)
   Genes: AAA027D23_CDS_1687 and AAA027D23_CDS_1685

50. 8-methyl-3-oxo-decanoyl-ACP:NADP+ oxidoreductase, EC 1.1.1.0
   NADPH + H+ + 8-methyl-3-oxo-decanoyl-ACP <=> NADP + 8-methyl-3-hydroxy-decanoyl-ACP  (cytosol)
   Genes: AAA027D23_CDS_1551 or AAA027D23_CDS_1558 or AAA027D23_CDS_1550 or AAA027D23_CDS_1325 or AAA027D23_CDS_1809 or AAA027D23_CDS_1556 or AAA027D23_CDS_1542

51. Phosphatidylglycerol synthase (n-C16:0), EC 2.7.8.5
   Glycerol-3-phosphate + CDP-1,2-dihexadecanoylglycerol <=> CMP + Phosphatidylglycerophosphate dihexadecanoyl  (cytosol)
   Genes: AAA027D23_CDS_1236 or AAA027D23_CDS_1348

52. 6-methyl-heptanoyl-ACP:malonyl-[acyl-carrier-protein] C-acyltransferase (decarboxylating), EC 2.3.1.0
   H+ + Malonyl-acyl-carrierprotein- + 6-methyl-heptanoyl-ACP => CO2 + ACP + 8-methyl-3-oxo-nonanoyl-ACP  (cytosol)
   Genes: AAA027D23_CDS_1687 and AAA027D23_CDS_1685

53. 8-methyl-3-oxo-nonanoyl-ACP:NADP+ oxidoreductase, EC 1.1.1.0
   NADPH + H+ + 8-methyl-3-oxo-nonanoyl-ACP <=> NADP + 8-methyl-3-hydroxy-nonanoyl-ACP  (cytosol)
   Genes: AAA027D23_CDS_1551 or AAA027D23_CDS_1558 or AAA027D23_CDS_1550 or AAA027D23_CDS_1325 or AAA027D23_CDS_1809 or AAA027D23_CDS_1556 or AAA027D23_CDS_1542

54. succinate dehyrdogenase
   FADH2 + Ubiquinone-8 => FAD + Ubiquinol-8  (cytosol)
   Genes: AAA027D23_CDS_1597 and AAA027D23_CDS_1596

55. D-Amino acid dehydrogenase, EC 1.4.99.1
   H2O + FAD + D-Alanine <=> NH3 + Pyruvate + FADH2  (cytosol)
   Genes: AAA027D23_CDS_1338

56. 8-methyl-nonanoyl-ACP:malonyl-[acyl-carrier-protein] C-acyltransferase (decarboxylating), EC 2.3.1.0
   H+ + Malonyl-acyl-carrierprotein- + 8-methyl-nonanoyl-ACP => CO2 + ACP + 10-methyl-3-oxo-undecanoyl-ACP  (cytosol)
   Genes: AAA027D23_CDS_1687 and AAA027D23_CDS_1685

57. 10-methyl-3-oxo-undecanoyl-ACP:NADP+ oxidoreductase, EC 1.1.1.0
   NADPH + H+ + 10-methyl-3-oxo-undecanoyl-ACP <=> NADP + 10-methyl-3-hydroxy-undecanoyl-ACP  (cytosol)
   Genes: AAA027D23_CDS_1551 or AAA027D23_CDS_1558 or AAA027D23_CDS_1550 or AAA027D23_CDS_1325 or AAA027D23_CDS_1809 or AAA027D23_CDS_1556 or AAA027D23_CDS_1542

58. anteisopentadecanoyl-CDPdiacylglycerol:sn-glycerol-3-phosphate 3-phosphatidyltransferase, EC 2.7.8.5
   Glycerol-3-phosphate + CDP-1,2-dianteisopentadecanoylglycerol <=> CMP + Dianteisopentadecanoylphosphatidylglycerophosphate  (cytosol)
   Genes: AAA027D23_CDS_1236 or AAA027D23_CDS_1348

59. 7-methyl-octanoyl-ACP:malonyl-[acyl-carrier-protein] C-acyltransferase (decarboxylating), EC 2.3.1.0
   H+ + Malonyl-acyl-carrierprotein- + 7-methyl-octanoyl-ACP => CO2 + ACP + 9-methyl-3-oxo-decanoyl-ACP  (cytosol)
   Genes: AAA027D23_CDS_1687 and AAA027D23_CDS_1685

60. 9-methyl-3-oxo-decanoyl-ACP:NADP+ oxidoreductase, EC 1.1.1.0
   NADPH + H+ + 9-methyl-3-oxo-decanoyl-ACP <=> NADP + 9-methyl-3-hydroxy-decanoyl-ACP  (cytosol)
   Genes: AAA027D23_CDS_1551 or AAA027D23_CDS_1558 or AAA027D23_CDS_1550 or AAA027D23_CDS_1325 or AAA027D23_CDS_1809 or AAA027D23_CDS_1556 or AAA027D23_CDS_1542

61. Phosphatidylglycerol synthase (n-C18:1), EC 2.7.8.5
   Glycerol-3-phosphate + CDP-1,2-dioctadec-11-enoylglycerol <=> CMP + Phosphatidylglycerophosphate dioctadec-11-enoyl  (cytosol)
   Genes: AAA027D23_CDS_1236 or AAA027D23_CDS_1348

62. PPTT, EC 2.5.1.-, 2.5.1.33
   Isopentenyldiphosphate + pendp => PPi + all-trans-Hexaprenyl diphosphate  (cytosol)
   Genes: AAA027D23_CDS_1525

63. trans-hexaprenyltranstransferase, EC 2.5.1.-, 2.5.1.30
   Isopentenyldiphosphate + all-trans-Hexaprenyl diphosphate => PPi + all-trans-Heptaprenyl diphosphate  (cytosol)
   Genes: AAA027D23_CDS_1525

64. rxn12008, EC 2.5.1.-
   Isopentenyldiphosphate + all-trans-Heptaprenyl diphosphate => PPi + Farnesylfarnesylgeraniol  (cytosol)
   Genes: AAA027D23_CDS_1525

65. (E)-octaprenyl-diphosphate:isopentenyl-diphosphate, EC 2.5.1.-, 2.5.1.84, 2.5.1.85
   Isopentenyldiphosphate + Farnesylfarnesylgeraniol => PPi + Solanesyl diphosphate  (cytosol)
   Genes: AAA027D23_CDS_1525

66. Dihydrolipoamide:NAD+ oxidoreductase, EC 1.8.1.4
   NAD + Dihydrolipoamide <=> NADH + H+ + Lipoamide  (cytosol)
   Genes: AAA027D23_CDS_1600

67. Phosphatidylglycerol synthase (n-C14:1), EC 2.7.8.5
   Glycerol-3-phosphate + CDP-1,2-ditetradec-7-enoylglycerol <=> CMP + Phosphatidylglycerophosphate ditetradec-7-enoyl  (cytosol)
   Genes: AAA027D23_CDS_1236 or AAA027D23_CDS_1348

68. hydrogen peroxide reductase (thioredoxin), EC 1.11.1.-
   H2O2 + trdrd => 2 H2O + trdox  (cytosol)
   Genes: AAA027D23_CDS_1307

69. Phosphatidylglycerol synthase (n-C18:0), EC 2.7.8.5
   Glycerol-3-phosphate + CDP-1,2-dioctadecanoylglycerol <=> CMP + Phosphatidylglycerophosphate dioctadecanoyl  (cytosol)
   Genes: AAA027D23_CDS_1236 or AAA027D23_CDS_1348

70. 4-methyl-pentanoyl-ACP:malonyl-[acyl-carrier-protein] C-acyltransferase (decarboxylating), EC 2.3.1.0
   H+ + Malonyl-acyl-carrierprotein- + 4-methyl-pentanoyl-ACP => CO2 + ACP + 6-methyl-3-oxo-heptanoyl-ACP  (cytosol)
   Genes: AAA027D23_CDS_1687 and AAA027D23_CDS_1685

71. 6-methyl-3-oxo-heptanoyl-ACP:NADP+ oxidoreductase, EC 1.1.1.0
   NADPH + H+ + 6-methyl-3-oxo-heptanoyl-ACP <=> NADP + 6-methyl-3-hydroxy-heptanoyl-ACP  (cytosol)
   Genes: AAA027D23_CDS_1551 or AAA027D23_CDS_1558 or AAA027D23_CDS_1550 or AAA027D23_CDS_1325 or AAA027D23_CDS_1809 or AAA027D23_CDS_1556 or AAA027D23_CDS_1542

72. isohexadecanoyl-CDPdiacylglycerol:sn-glycerol-3-phosphate 3-phosphatidyltransferase, EC 2.7.8.5
   Glycerol-3-phosphate + CDP-1,2-diisohexadecanoylglycerol <=> CMP + Diisohexadecanoylphosphatidylglycerophosphate  (cytosol)
   Genes: AAA027D23_CDS_1236 or AAA027D23_CDS_1348

73. Phosphatidylglycerol synthase (n-C12:0), EC 2.7.8.5
   Glycerol-3-phosphate + CDP-1,2-didodecanoylglycerol <=> CMP + Phosphatidylglycerophosphate didodecanoyl  (cytosol)
   Genes: AAA027D23_CDS_1236 or AAA027D23_CDS_1348

74. isotetradecanoyl-CDPdiacylglycerol:sn-glycerol-3-phosphate 3-phosphatidyltransferase, EC 2.7.8.5
   Glycerol-3-phosphate + CDP-1,2-diisotetradecanoylglycerol <=> CMP + Diisotetradecanoylphosphatidylglycerophosphate  (cytosol)
   Genes: AAA027D23_CDS_1236 or AAA027D23_CDS_1348

75. 5-methyl-hexanoyl-ACP:malonyl-[acyl-carrier-protein] C-acyltransferase (decarboxylating), EC 2.3.1.0
   H+ + Malonyl-acyl-carrierprotein- + 5-methyl-hexanoyl-ACP => CO2 + ACP + 7-methyl-3-oxo-octanoyl-ACP  (cytosol)
   Genes: AAA027D23_CDS_1687 and AAA027D23_CDS_1685

76. 7-methyl-3-oxo-octanoyl-ACP:NADP+ oxidoreductase, EC 1.1.1.0
   NADPH + H+ + 7-methyl-3-oxo-octanoyl-ACP <=> NADP + 7-methyl-3-hydroxy-octanoyl-ACP  (cytosol)
   Genes: AAA027D23_CDS_1551 or AAA027D23_CDS_1558 or AAA027D23_CDS_1550 or AAA027D23_CDS_1325 or AAA027D23_CDS_1809 or AAA027D23_CDS_1556 or AAA027D23_CDS_1542

77. 12-methyl-tridecanoyl-ACP:malonyl-[acyl-carrier-protein] C-acyltransferase (decarboxylating), EC 2.3.1.0
   H+ + Malonyl-acyl-carrierprotein- + 12-methyl-tridecanoyl-ACP => CO2 + ACP + 14-methyl-3-oxo-pentadecanoyl-ACP  (cytosol)
   Genes: AAA027D23_CDS_1687 and AAA027D23_CDS_1685

78. 14-methyl-3-oxo-pentadecanoyl-ACP:NADP+ oxidoreductase, EC 1.1.1.0
   NADPH + H+ + 14-methyl-3-oxo-pentadecanoyl-ACP <=> NADP + 14-methyl-3-hydroxy-pentadecanoyl-ACP  (cytosol)
   Genes: AAA027D23_CDS_1551 or AAA027D23_CDS_1558 or AAA027D23_CDS_1550 or AAA027D23_CDS_1325 or AAA027D23_CDS_1809 or AAA027D23_CDS_1556 or AAA027D23_CDS_1542

79. 8-methyl-decanoyl-ACP:malonyl-[acyl-carrier-protein] C-acyltransferase (decarboxylating), EC 2.3.1.0
   H+ + Malonyl-acyl-carrierprotein- + 8-methyl-decanoyl-ACP => CO2 + ACP + 10-methyl-3-oxo-dodecanoyl-ACP  (cytosol)
   Genes: AAA027D23_CDS_1687 and AAA027D23_CDS_1685

80. 10-methyl-3-oxo-dodecanoyl-ACP:NADP+ oxidoreductase, EC 1.1.1.0
   NADPH + H+ + 10-methyl-3-oxo-dodecanoyl-ACP <=> NADP + 10-methyl-3-hydroxy-dodecanoyl-ACP  (cytosol)
   Genes: AAA027D23_CDS_1551 or AAA027D23_CDS_1558 or AAA027D23_CDS_1550 or AAA027D23_CDS_1325 or AAA027D23_CDS_1809 or AAA027D23_CDS_1556 or AAA027D23_CDS_1542

81. Phosphatidylglycerol synthase (n-C16:1), EC 2.7.8.5
   Glycerol-3-phosphate + CDP-1,2-dihexadec-9-enoylglycerol <=> CMP + Phosphatidylglycerophosphate dihexadec-9-enoyl  (cytosol)
   Genes: AAA027D23_CDS_1236 or AAA027D23_CDS_1348

82. 11-methyl-dodecanoyl-ACP:malonyl-[acyl-carrier-protein] C-acyltransferase (decarboxylating), EC 2.3.1.0
   H+ + Malonyl-acyl-carrierprotein- + 11-methyl-dodecanoyl-ACP => CO2 + ACP + 13-methyl-3-oxo-tetra-decanoyl-ACP  (cytosol)
   Genes: AAA027D23_CDS_1687 and AAA027D23_CDS_1685

83. 13-methyl-3-oxo-tetra-decanoyl-ACP:NADP+ oxidoreductase, EC 1.1.1.0
   NADPH + H+ + 13-methyl-3-oxo-tetra-decanoyl-ACP <=> NADP + 13-methyl-3-hydroxy-tetra-decanoyl-ACP  (cytosol)
   Genes: AAA027D23_CDS_1551 or AAA027D23_CDS_1558 or AAA027D23_CDS_1550 or AAA027D23_CDS_1325 or AAA027D23_CDS_1809 or AAA027D23_CDS_1556 or AAA027D23_CDS_1542

84. 10-methyl-undecanoyl-ACP:malonyl-[acyl-carrier-protein] C-acyltransferase (decarboxylating), EC 2.3.1.0
   H+ + Malonyl-acyl-carrierprotein- + 10-methyl-undecanoyl-ACP => CO2 + ACP + 12-methyl-3-oxo-tridecanoyl-ACP  (cytosol)
   Genes: AAA027D23_CDS_1687 and AAA027D23_CDS_1685

85. 12-methyl-3-oxo-tridecanoyl-ACP:NADP+ oxidoreductase, EC 1.1.1.0
   NADPH + H+ + 12-methyl-3-oxo-tridecanoyl-ACP <=> NADP + 12-methyl-3-hydroxy-tridecanoyl-ACP  (cytosol)
   Genes: AAA027D23_CDS_1551 or AAA027D23_CDS_1558 or AAA027D23_CDS_1550 or AAA027D23_CDS_1325 or AAA027D23_CDS_1809 or AAA027D23_CDS_1556 or AAA027D23_CDS_1542

86. Undecaprenyl-diphospho-N-acetylmuramoyl-(N-acetylglucosamine)-, EC 6.3.1.2
   ATP + NH3 + Undecaprenyl-diphospho-N-acetylmuramoyl-(N-acetylglucosamine)-L-alanyl-D-glutamyl-L-lysyl-D-alanyl-D-alanine => ADP + Phosphate + H+ + Undecaprenyl-diphospho-N-acetylmuramoyl-(N-acetylglucosamine)-L-alanyl-D-glutaminyl-L-lysyl-D-alanyl-D-alanine  (cytosol)
   Genes: AAA027D23_CDS_1718 or AAA027D23_CDS_1716

87. aldehyde dehydrogenase (aminoacetaldehyde, NAD)
   H2O + NAD + Aminoacetaldehyde => NADH + Glycine + 2 H+  (cytosol)
   Genes: AAA027D23_CDS_1976 or AAA027D23_CDS_1806 or AAA027D23_CDS_2075 or AAA027D23_CDS_1333

88. aminopeptidase
   H2O + gly-pro-L => Glycine + H+ + L-Proline  (cytosol)
   Genes: AAA027D23_CDS_1233 or AAA027D23_CDS_1122

89. aminopeptidase, EC 3.4.13.18
   H2O + Ala-Leu => L-Alanine + L-Leucine  (cytosol)
   Genes: AAA027D23_CDS_1233 or AAA027D23_CDS_1122

90. Phosphatidylglycerol synthase (n-C14:0), EC 2.7.8.5
   Glycerol-3-phosphate + CDP-1,2-ditetradecanoylglycerol <=> CMP + Phosphatidylglycerophosphate ditetradecanoyl  (cytosol)
   Genes: AAA027D23_CDS_1236 or AAA027D23_CDS_1348

91. Glycerone phosphate phosphohydrolase (alkaline optimum), EC 3.1.3.1, 3.1.3.2
   H2O + Glycerone-phosphate => Phosphate + H+ + Glycerone  (cytosol)
   Genes: AAA027D23_CDS_1816

92. 13-methyl-tetra-decanoyl-ACP:malonyl-[acyl-carrier-protein] C-acyltransferase (decarboxylating), EC 2.3.1.0
   H+ + Malonyl-acyl-carrierprotein- + 13-methyl-tetra-decanoyl-ACP => CO2 + ACP + 15-methyl-3-oxo-hexa-decanoyl-ACP  (cytosol)
   Genes: AAA027D23_CDS_1687 and AAA027D23_CDS_1685

93. 15-methyl-3-oxo-hexa-decanoyl-ACP:NADP+ oxidoreductase, EC 1.1.1.0
   NADPH + H+ + 15-methyl-3-oxo-hexa-decanoyl-ACP <=> NADP + 15-methyl-3-hydroxy-hexa-decanoyl-ACP  (cytosol)
   Genes: AAA027D23_CDS_1551 or AAA027D23_CDS_1558 or AAA027D23_CDS_1550 or AAA027D23_CDS_1325 or AAA027D23_CDS_1809 or AAA027D23_CDS_1556 or AAA027D23_CDS_1542

94. 10-methyl-dodecanoyl-ACP:malonyl-[acyl-carrier-protein] C-acyltransferase (decarboxylating), EC 2.3.1.0
   H+ + Malonyl-acyl-carrierprotein- + 10-methyl-dodecanoyl-ACP => CO2 + ACP + 12-methyl-3-oxo-tetra-decanoyl-ACP  (cytosol)
   Genes: AAA027D23_CDS_1687 and AAA027D23_CDS_1685

95. 12-methyl-3-oxo-tetra-decanoyl-ACP:NADP+ oxidoreductase, EC 1.1.1.0
   NADPH + H+ + 12-methyl-3-oxo-tetra-decanoyl-ACP <=> NADP + 12-methyl-3-hydroxy-tetra-decanoyl-ACP  (cytosol)
   Genes: AAA027D23_CDS_1551 or AAA027D23_CDS_1558 or AAA027D23_CDS_1550 or AAA027D23_CDS_1325 or AAA027D23_CDS_1809 or AAA027D23_CDS_1556 or AAA027D23_CDS_1542

96. isopentadecanoyl-CDPdiacylglycerol:sn-glycerol-3-phosphate 3-phosphatidyltransferase, EC 2.7.8.5
   Glycerol-3-phosphate + CDP-1,2-diisopentadecanoylglycerol <=> CMP + Diisopentadecanoylphosphatidylglycerophosphate  (cytosol)
   Genes: AAA027D23_CDS_1236 or AAA027D23_CDS_1348

97. anteisoheptadecanoyl-CDPdiacylglycerol:sn-glycerol-3-phosphate 3-phosphatidyltransferase, EC 2.7.8.5
   Glycerol-3-phosphate + CDP-1,2-dianteisoheptadecanoylglycerol <=> CMP + Dianteisoheptadecanoylphosphatidylglycerophosphate  (cytosol)
   Genes: AAA027D23_CDS_1236 or AAA027D23_CDS_1348

98. 12-methyl-tetra-decanoyl-ACP:malonyl-[acyl-carrier-protein] C-acyltransferase (decarboxylating), EC 2.3.1.0
   H+ + Malonyl-acyl-carrierprotein- + 12-methyl-tetra-decanoyl-ACP => CO2 + ACP + 14-methyl-3-oxo-hexa-decanoyl-ACP  (cytosol)
   Genes: AAA027D23_CDS_1687 and AAA027D23_CDS_1685

99. 14-methyl-3-oxo-hexa-decanoyl-ACP:NADP+ oxidoreductase, EC 1.1.1.0
   NADPH + H+ + 14-methyl-3-oxo-hexa-decanoyl-ACP <=> NADP + 14-methyl-3-hydroxy-hexa-decanoyl-ACP  (cytosol)
   Genes: AAA027D23_CDS_1551 or AAA027D23_CDS_1558 or AAA027D23_CDS_1550 or AAA027D23_CDS_1325 or AAA027D23_CDS_1809 or AAA027D23_CDS_1556 or AAA027D23_CDS_1542

100. (S)-2-methylbutanoyl-CoA:oxygen 2,3-oxidoreductase, EC 1.3.99.2
   O2 + 2 2-Methylbutyryl-CoA => 2 H2O + 2 Tiglyl-CoA  (cytosol)
   Genes: AAA027D23_CDS_1547

101. fumarate reductase, EC 1.3.99.1
   Fumarate + Menaquinol 8 <=> Succinate + Menaquinone 8  (cytosol)
   Genes: (AAA027D23_CDS_1597 and AAA027D23_CDS_1596) or AAA027D23_CDS_1596

102. fumarate reductase, EC 1.3.99.1
   Fumarate + 2-Demethylmenaquinol 8 <=> Succinate + 2-Demethylmenaquinone 8  (cytosol)
   Genes: (AAA027D23_CDS_1597 and AAA027D23_CDS_1596) or AAA027D23_CDS_1596

103. NADH dehydrogenase (demethylmenaquinone-8 & 0 protons), EC 1.6.5.2, 1.6.5.3
   NADH + H+ + 2-Demethylmenaquinone 8 => NAD + 2-Demethylmenaquinol 8  (cytosol)
   Genes: AAA027D23_CDS_1559

104. NADH dehydrogenase (menaquinone-8 & 0 protons), EC 1.6.5.3
   NADH + H+ + Menaquinone 8 => NAD + Menaquinol 8  (cytosol)
   Genes: AAA027D23_CDS_1559

105. Acetyl-CoA:carbon-dioxide ligase (ADP-forming), EC 6.4.1.2
   Acetyl-CoA + Carboxybiotin-carboxyl-carrier protein => Malonyl-CoA + Holo-[carboxylase]  (cytosol)
   Genes: AAA027D23_CDS_1604 and AAA027D23_CDS_1604

106. biotin-carboxyl-carrier-protein:carbon-dioxide ligase (ADP-forming), EC 6.3.4.14
   ATP + H2CO3 + Holo-[carboxylase] <=> ADP + Phosphate + H+ + Carboxybiotin-carboxyl-carrier protein  (cytosol)
   Genes: AAA027D23_CDS_1601 and AAA027D23_CDS_1601 and unknown genes